# Nitrogen cycle - Sphingobium sp. SYK-6
KEGG pathway ssy01310
Organism: Sphingobium sp. SYK-6 (Prokaryotes > Bacteria > Alphaproteobacteria > Sphingobium)
The steps and any description are KEGG's general ones. This genome's genes are matched to them by orthology.
Class: Pathway map

This map is essentially the same as map00910 Nitrogen metabolism, but an emphasis here is how chemical compounds are transformed as a biogeochemical cycle and how different microorganisms are involved in specific transformation processes represented by KEGG module M numbers. They include: nitrogen fixation of converting atmospheric nitrogen to ammonia by diazotrophs, such as Rhizobium and Klebsiella, nitrification or oxidation of ammonia to nitrite and nitrate by denitrifying bacteria, such as Nitrosospira, denitrification or reduction of nitrate ultimately to molecular nitrogen by denitrifying bacteria, such as Pseudomonas, dissimilatory nitrate reduction from nitrate to ammonia by many bacteria including Enterobacteria, and annamox or anaerobic ammonium oxidation for conversion of nitrite and ammonium ion directly to molecular nitrogen by certain Planctomycetota. In the nitrogen cycle, eukaryotes are involved only in the energy-consuming assimilatory nitrate reduction. More details of organism groups responsible for each transformation step can be viewed from Taxonomy mapping.

Assimilatory nitrate reduction, nitrate => ammonia (module M00531, complete in this genome)
Step 1: Nitrate => Nitrite. Nitrite + Acceptor + H2O <=> Nitrate + Reduced acceptor (R00798, EC 1.7.99.-). Catalysed by assimilatory nitrate reductase catalytic subunit: SLG_27700.
Step 2: Nitrite => Ammonia. Ammonia + 3 NAD+ + 2 H2O <=> Nitrite + 3 NADH + 3 H+ (R00787, EC 1.7.1.4). Catalysed by nitrite reductase [NAD(P)H] small subunit: nirD (SLG_27710); nitrite reductase [NAD(P)H] large subunit: nirB (SLG_27720). Alternatively: Ammonia + 3 NADP+ + 2 H2O <=> Nitrite + 3 NADPH + 3 H+ (R00789, EC 1.7.1.4). Catalysed by nitrite reductase [NAD(P)H] small subunit: nirD; nitrite reductase [NAD(P)H] large subunit: nirB.

Modules complete in this genome
  Assimilatory nitrate reduction, nitrate => ammonia (M00531)
